B_longum_subsp_infantis (cdanielmachado/carveme_paper): Glutamate metabolism
Organism: an organism or community that the file does not name
3 reactions and 3 genes.
The model file names no subsystems; reactions are grouped by the subsystem or pathway that their identifiers have in BiGG, VMH, KEGG or MetaCyc, so a group may be only a fragment of its pathway.

- L-Glutamate + H2O + Nicotinamide adenine dinucleotide phosphate ⇌ 2-Oxoglutarate + H+ + Nicotinamide adenine dinucleotide phosphate - reduced + Ammonium in the cytosol. Glutamate dehydrogenase (NADP) (EC 1.4.1.4), encoded by BAJ67606_1.
- 2-Oxoglutarate + L-Glutamine + H+ + Nicotinamide adenine dinucleotide phosphate - reduced → 2 L-Glutamate + Nicotinamide adenine dinucleotide phosphate in the cytosol. Glutamate synthase (NADPH) (EC 1.4.1.13), encoded by BAJ69112_1 and BAJ69113_1.
- ATP + L-Glutamate + Ammonium → ADP + L-Glutamine + H+ + Phosphate in the cytosol. Glutamine synthetase (EC 6.3.1.2), no gene assigned.